One subsystem of gxh1_transposed_filled_constrained (YahyaFarooqi/AntiGEM), a genome-scale metabolic model of Bacillus subtilis subsp. subtilis str. 168: 5 reactions and 4 genes.
The model file names no subsystems; reactions are grouped by the subsystem or pathway that their identifiers have in BiGG, VMH, KEGG or MetaCyc, so a group may be only a fragment of its pathway.

1. Ribose-5-phosphate isomerase, EC 5.3.1.6
   Alpha-D-Ribose 5-phosphate <=> D-Ribulose 5-phosphate  (cytosol)
   Genes: rpiB
   MetaNetX MNXR104084

2. Ribulose 5-phosphate 3-epimerase, EC 5.1.3.1
   D-Ribulose 5-phosphate <=> D-Xylulose 5-phosphate  (cytosol)
   Genes: rpe
   Rhea 13677, 13680; KEGG R01529; MetaNetX MNXR104083

3. Transketolase, EC 2.2.1.1
   Alpha-D-Ribose 5-phosphate + D-Xylulose 5-phosphate <=> Glyceraldehyde 3-phosphate + Sedoheptulose 7-phosphate  (cytosol)
   Genes: tktA
   MetaNetX MNXR104868

4. Transaldolase, EC 2.2.1.2
   Glyceraldehyde 3-phosphate + Sedoheptulose 7-phosphate <=> D-Erythrose 4-phosphate + D-Fructose 6-phosphate  (cytosol)
   Genes: tal
   Rhea 17056, 17055; KEGG R01827; MetaNetX MNXR104715

5. Transketolase, EC 2.2.1.1
   D-Erythrose 4-phosphate + D-Xylulose 5-phosphate <=> D-Fructose 6-phosphate + Glyceraldehyde 3-phosphate  (cytosol)
   Genes: tktA
   Rhea 27627, 27628; KEGG R01830; MetaNetX MNXR104869

Subsystem: Pentose phosphate pathway